Nucleotide metabolism - Staphylococcus aureus subsp. aureus Z172 (MRSA/VISA)
KEGG pathway sauz01232
Organism: Staphylococcus aureus subsp. aureus Z172 (MRSA/VISA) (Prokaryotes > Bacteria > Bacilli > Staphylococcus)
Projected from a reference pathway through KEGG orthologs, so not all of it need apply to this organism.
Class: Pathway map

[Deoxyribonucleotide biosynthesis, ADP/GDP/CDP/UDP => dATP/dGTP/dCTP/dUTP (module M00053, complete in this genome)]
1) ADP => dADP. dADP + Thioredoxin disulfide + H2O <=> Thioredoxin + ADP (R02017, EC 1.17.4.1). Catalysed by ribonucleoside-diphosphate reductase alpha chain: rir1 (SAZ172_0742), SAZ172_2057; ribonucleoside-diphosphate reductase beta chain: rir2 (SAZ172_0743), SAZ172_2055.
2) dADP <=> dATP. ATP + dADP <=> ADP + dATP (R01137, EC 2.7.4.6). Catalysed by nucleoside-diphosphate kinase: ndk (SAZ172_1480).
3) New starting compound: GDP => dGDP. dGDP + Thioredoxin disulfide + H2O <=> GDP + Thioredoxin (R02019, EC 1.17.4.1). Catalysed by ribonucleoside-diphosphate reductase alpha chain: rir1, SAZ172_2057; ribonucleoside-diphosphate reductase beta chain: rir2, SAZ172_2055.
4) dGDP <=> dGTP. ATP + dGDP <=> ADP + dGTP (R01857, EC 2.7.4.6). Catalysed by nucleoside-diphosphate kinase: ndk.
5) New starting compound: CDP => dCDP. dCDP + Thioredoxin disulfide + H2O <=> Thioredoxin + CDP (R02024, EC 1.17.4.1). Catalysed by ribonucleoside-diphosphate reductase alpha chain: rir1, SAZ172_2057; ribonucleoside-diphosphate reductase beta chain: rir2, SAZ172_2055.
6) dCDP <=> dCTP. ATP + dCDP <=> ADP + dCTP (R02326, EC 2.7.4.6). Catalysed by nucleoside-diphosphate kinase: ndk.
7) New starting compound: UDP <=> dUDP. dUDP + Thioredoxin disulfide + H2O <=> Thioredoxin + UDP (R02018, EC 1.17.4.1). Catalysed by ribonucleoside-diphosphate reductase alpha chain: rir1, SAZ172_2057; ribonucleoside-diphosphate reductase beta chain: rir2, SAZ172_2055.
8) dUDP <=> dUTP. ATP + dUDP <=> ADP + dUTP (R02331, EC 2.7.4.6). Catalysed by nucleoside-diphosphate kinase: ndk.

[Guanine ribonucleotide biosynthesis, IMP => GDP,GTP (module M00050, complete in this genome)]
1) IMP => Xanthosine 5'-phosphate. IMP + NAD+ + H2O <=> Xanthosine 5'-phosphate + NADH + H+ (R01130, EC 1.1.1.205). Catalysed by IMP dehydrogenase: guaB (SAZ172_0391).
2) Xanthosine 5'-phosphate => GMP. ATP + Xanthosine 5'-phosphate + Ammonia <=> AMP + Diphosphate + GMP (R01230, EC 6.3.5.2). Catalysed by GMP synthase (glutamine-hydrolysing): guaA (SAZ172_0392). Alternatively: ATP + Xanthosine 5'-phosphate + L-Glutamine + H2O <=> AMP + Diphosphate + GMP + L-Glutamate (R01231, EC 6.3.5.2). Catalysed by GMP synthase (glutamine-hydrolysing): guaA.
3) GMP <=> GDP. ATP + GMP <=> ADP + GDP (R00332, EC 2.7.4.8). Catalysed by guanylate kinase: gmk (SAZ172_1213).
4) GDP <=> GTP. ATP + GDP <=> ADP + GTP (R00330, EC 2.7.4.6). Catalysed by nucleoside-diphosphate kinase: ndk.

[Pyrimidine ribonucleotide biosynthesis, UMP => UDP/UTP,CDP/CTP (module M00052, complete in this genome)]
1) UMP <=> UDP. ATP + UMP <=> ADP + UDP (R00158, EC 2.7.4.22). Catalysed by uridylate kinase: pyrH (SAZ172_1262).
2) UDP <=> UTP. ATP + UDP <=> ADP + UTP (R00156, EC 2.7.4.6). Catalysed by nucleoside-diphosphate kinase: ndk.
3) UTP => CTP. ATP + UTP + Ammonia <=> ADP + Orthophosphate + CTP (R00571, EC 6.3.4.2). Catalysed by CTP synthase: pyrG (SAZ172_2231). Alternatively: ATP + UTP + L-Glutamine + H2O <=> ADP + Orthophosphate + CTP + L-Glutamate (R00573, EC 6.3.4.2). Catalysed by CTP synthase: pyrG.
4) CTP <=> CDP. ATP + CDP <=> ADP + CTP (R00570, EC 2.7.4.6). Catalysed by nucleoside-diphosphate kinase: ndk.

[Adenine ribonucleotide biosynthesis, IMP => ADP,ATP (module M00049, complete in this genome)]
1) IMP => N6-(1,2-Dicarboxyethyl)-AMP. GTP + IMP + L-Aspartate <=> GDP + Orthophosphate + N6-(1,2-Dicarboxyethyl)-AMP (R01135, EC 6.3.4.4). Catalysed by adenylosuccinate synthase: purA (SAZ172_0017).
2) N6-(1,2-Dicarboxyethyl)-AMP => AMP. N6-(1,2-Dicarboxyethyl)-AMP <=> Fumarate + AMP (R01083, EC 4.3.2.2). Catalysed by adenylosuccinate lyase: purB (SAZ172_1920).
3) AMP <=> ADP. ATP + AMP <=> 2 ADP (R00127, EC 2.7.4.3). Catalysed by adenylate kinase: adk (SAZ172_2328).
4) ADP <=> ATP. ATP + NDP <=> ADP + Nucleoside triphosphate (R00331, EC 2.7.4.6). Catalysed by nucleoside-diphosphate kinase: ndk.

[Pyrimidine deoxyribonucleotide biosynthesis, UDP => dTTP (module M00938, partly present)]
1) UDP <=> dUDP. Reaction R02018 (rir1, SAZ172_2057, rir2, SAZ172_2055), as in step 7 of module M00053.
2) dUDP <=> dUTP. Reaction R02331 (ndk), as in step 8 of module M00053.
3) dUTP => dUMP. Reaction R02100. No gene is listed for this step.
4) dUMP => dTMP. dUMP + 5,10-Methylenetetrahydrofolate <=> Dihydrofolate + dTMP (R02101, EC 2.1.1.45). Catalysed by thymidylate synthase: thyA (SAZ172_1440).
5) dTMP => dTDP. ATP + dTMP <=> ADP + dTDP (R02094, EC 2.7.4.9). Catalysed by dTMP kinase: tmk (SAZ172_0483).
6) dTDP <=> dTTP. ATP + dTDP <=> ADP + dTTP (R02093, EC 2.7.4.6). Catalysed by nucleoside-diphosphate kinase: ndk.

[Further reactions]
- Adenosine => Inosine. Adenosine + H2O <=> Inosine + Ammonia (R01560, EC 3.5.4.4). Catalysed by purine-nucleoside/S-methyl-5'-thioadenosine phosphorylase / adenosine deaminase: SAZ172_1189.
- Inosine <=> Hypoxanthine. Inosine + Orthophosphate <=> Hypoxanthine + alpha-D-Ribose 1-phosphate (R01863, EC 2.4.2.1). Catalysed by purine-nucleoside phosphorylase: deoD1 (SAZ172_0146), deoD2 (SAZ172_2242); purine-nucleoside/S-methyl-5'-thioadenosine phosphorylase / adenosine deaminase: SAZ172_1189.
- Guanosine <=> Guanine. Guanosine + Orthophosphate <=> Guanine + alpha-D-Ribose 1-phosphate (R02147, EC 2.4.2.1). Catalysed by purine-nucleoside phosphorylase: deoD1, deoD2; purine-nucleoside/S-methyl-5'-thioadenosine phosphorylase / adenosine deaminase: SAZ172_1189.
- Adenine <=> AMP. AMP + Diphosphate <=> Adenine + 5-Phospho-alpha-D-ribose 1-diphosphate (R00190, EC 2.4.2.7). Catalysed by adenine phosphoribosyltransferase: apt (SAZ172_1647).
- Hypoxanthine => IMP. IMP + Diphosphate <=> Hypoxanthine + 5-Phospho-alpha-D-ribose 1-diphosphate (R01132, EC 2.4.2.8). Catalysed by hypoxanthine phosphoribosyltransferase: hpt (SAZ172_0512).
- GMP => IMP. IMP + Ammonia + NADP+ <=> GMP + NADPH + H+ (R01134, EC 1.7.1.7). Catalysed by GMP reductase: SAZ172_1350.
- Deoxyguanosine => dGMP. ATP + Deoxyguanosine <=> ADP + dGMP (R01967, EC 2.7.1.113). Catalysed by deoxyguanosine kinase: SAZ172_0560.
- Deoxyguanosine <=> Guanine. Deoxyguanosine + Orthophosphate <=> Guanine + 2-Deoxy-D-ribose 1-phosphate (R01969, EC 2.4.2.1). Catalysed by purine-nucleoside phosphorylase: deoD1, deoD2.
- Guanine => GMP. GMP + Diphosphate <=> Guanine + 5-Phospho-alpha-D-ribose 1-diphosphate (R01229, EC 2.4.2.22, 2.4.2.8). Catalysed by hypoxanthine phosphoribosyltransferase: hpt; xanthine phosphoribosyltransferase: xpt (SAZ172_0389).
- dGMP <=> dGDP. ATP + dGMP <=> ADP + dGDP (R02090, EC 2.7.4.8). Catalysed by guanylate kinase: gmk.
- Uracil => UMP. UMP + Diphosphate <=> Uracil + 5-Phospho-alpha-D-ribose 1-diphosphate (R00966, EC 2.4.2.9). Catalysed by uracil phosphoribosyltransferase: upp (SAZ172_2216); pyrimidine operon attenuation protein / uracil phosphoribosyltransferase: pyrR (SAZ172_1201).
- Uridine => UMP. ATP + Uridine <=> ADP + UMP (R00964, EC 2.7.1.48). Catalysed by uridine kinase: udk (SAZ172_1624).
- Uridine => UMP. GTP + Uridine <=> GDP + UMP (R00968, EC 2.7.1.48). Catalysed by uridine kinase: udk.
- Uridine <=> Uracil. Uridine + Orthophosphate <=> Uracil + alpha-D-Ribose 1-phosphate (R01876, EC 2.4.2.2). Catalysed by pyrimidine-nucleoside phosphorylase: pyn (SAZ172_2240).
- Cytidine => CMP. ATP + Cytidine <=> ADP + CMP (R00513, EC 2.7.1.48). Catalysed by uridine kinase: udk.
- CMP <=> CDP. ATP + CMP <=> ADP + CDP (R00512, EC 2.7.4.25). Catalysed by CMP/dCMP kinase: cmk (SAZ172_1489).
- Cytidine => CMP. GTP + Cytidine <=> GDP + CMP (R00517, EC 2.7.1.48). Catalysed by uridine kinase: udk.
- Cytidine => Uridine. Cytidine + H2O <=> Uridine + Ammonia (R01878, EC 3.5.4.5). Catalysed by cytidine deaminase: cdd (SAZ172_1581).
- Cytidine <=> Cytosine. Cytidine + Orthophosphate <=> Cytosine + alpha-D-Ribose 1-phosphate (R02296, EC 2.4.2.2). Catalysed by pyrimidine-nucleoside phosphorylase: pyn.
- dCMP => dUMP. dCMP + H2O <=> dUMP + Ammonia (R01663, EC 3.5.4.12). Catalysed by dCMP deaminase: SAZ172_1601.
- dUMP => dUDP. ATP + dUMP <=> ADP + dUDP (R02098, EC 2.7.4.9). Catalysed by dTMP kinase: tmk.
- Deoxyuridine => dUMP. ATP + Deoxyuridine <=> ADP + dUMP (R02099, EC 2.7.1.21). Catalysed by thymidine kinase: SAZ172_2223.
- Deoxycytidine => dCMP. ATP + Deoxycytidine <=> ADP + dCMP (R01666, EC 2.7.1.74). Catalysed by deoxyadenosine/deoxycytidine kinase: SAZ172_0559.
- dCMP <=> dCDP. ATP + dCMP <=> ADP + dCDP (R01665, EC 2.7.4.25). Catalysed by CMP/dCMP kinase: cmk.
- Deoxycytidine => Deoxyuridine. Deoxycytidine + H2O <=> Deoxyuridine + Ammonia (R02485, EC 3.5.4.5). Catalysed by cytidine deaminase: cdd.
- Thymidine => dTMP. ATP + Thymidine <=> ADP + dTMP (R01567, EC 2.7.1.21). Catalysed by thymidine kinase: SAZ172_2223.
- Thymidine <=> Thymine. Thymidine + Orthophosphate <=> Thymine + 2-Deoxy-D-ribose 1-phosphate (R01570, EC 2.4.2.2). Catalysed by pyrimidine-nucleoside phosphorylase: pyn.
- Adenosine <=> Adenine. Adenosine + Orthophosphate <=> Adenine + alpha-D-Ribose 1-phosphate (R01561, EC 2.4.2.1). Catalysed by purine-nucleoside phosphorylase: deoD1, deoD2; purine-nucleoside/S-methyl-5'-thioadenosine phosphorylase / adenosine deaminase: SAZ172_1189.
- Xanthine => Xanthosine 5'-phosphate. Xanthosine 5'-phosphate + Diphosphate <=> Xanthine + 5-Phospho-alpha-D-ribose 1-diphosphate (R02142, EC 2.4.2.22, 2.4.2.8). Catalysed by hypoxanthine phosphoribosyltransferase: hpt; xanthine phosphoribosyltransferase: xpt.
- Xanthosine <=> Xanthine. Xanthosine + Orthophosphate <=> Xanthine + alpha-D-Ribose 1-phosphate (R02297, EC 2.4.2.1). Catalysed by purine-nucleoside phosphorylase: deoD1, deoD2.
- ATP => dATP. ATP + Formate <=> dATP + CO2 + H2O (R11634, EC 1.1.98.6). Catalysed by ribonucleoside-triphosphate reductase (formate): nrdD (SAZ172_2734).
- GTP => dGTP. GTP + Formate <=> dGTP + CO2 + H2O (R11633, EC 1.1.98.6). Catalysed by ribonucleoside-triphosphate reductase (formate): nrdD.
- UTP => dUTP. UTP + Formate <=> dUTP + CO2 + H2O (R11635, EC 1.1.98.6). Catalysed by ribonucleoside-triphosphate reductase (formate): nrdD.
- CTP => dCTP. CTP + Formate <=> dCTP + CO2 + H2O (R11636, EC 1.1.98.6). Catalysed by ribonucleoside-triphosphate reductase (formate): nrdD.
- XTP => Xanthosine 5'-phosphate. XTP + H2O <=> Xanthosine 5'-phosphate + Diphosphate (R02720, EC 3.6.1.66). Catalysed by XTP/dITP diphosphohydrolase: SAZ172_1150.
- dIDP <=> dITP. ATP + dIDP <=> ADP + dITP (R03530, EC 2.7.4.6). Catalysed by nucleoside-diphosphate kinase: ndk.
- dITP => 2'-Deoxyinosine 5'-phosphate. dITP + H2O <=> 2'-Deoxyinosine 5'-phosphate + Diphosphate (R03531, EC 3.6.1.66). Catalysed by XTP/dITP diphosphohydrolase: SAZ172_1150.
- Deoxyinosine <=> Hypoxanthine. Deoxyinosine + Orthophosphate <=> Hypoxanthine + 2-Deoxy-D-ribose 1-phosphate (R02748, EC 2.4.2.1). Catalysed by purine-nucleoside phosphorylase: deoD1, deoD2.
- IDP <=> ITP. ATP + IDP <=> ADP + ITP (R00722, EC 2.7.4.6). Catalysed by nucleoside-diphosphate kinase: ndk.
- dAMP <=> dADP. ATP + dAMP <=> ADP + dADP (R01547, EC 2.7.4.3). Catalysed by adenylate kinase: adk.
- Deoxyadenosine => dAMP. ATP + Deoxyadenosine <=> ADP + dAMP (R02089, EC 2.7.1.76). Catalysed by deoxyadenosine/deoxycytidine kinase: SAZ172_0559.
- Deoxyadenosine <=> Adenine. Deoxyadenosine + Orthophosphate <=> Adenine + 2-Deoxy-D-ribose 1-phosphate (R02557, EC 2.4.2.1). Catalysed by purine-nucleoside phosphorylase: deoD1, deoD2.

[Modules complete in this genome]
- Adenine ribonucleotide biosynthesis, IMP => ADP,ATP (M00049)
- Guanine ribonucleotide biosynthesis, IMP => GDP,GTP (M00050)
- Pyrimidine ribonucleotide biosynthesis, UMP => UDP/UTP,CDP/CTP (M00052)
- Deoxyribonucleotide biosynthesis, ADP/GDP/CDP/UDP => dATP/dGTP/dCTP/dUTP (M00053)
